Organism: Morganella morganii subsp. morganii KT
Category: Metabolite Pathway / Metabolic
Propagated by homology from SMP0653510

## Description
The metabolism of 1-Acyl-sn-glycero-3-phosphoethanolamine compounds represents a tightly coordinated sequence of biosynthetic and degradative processes that connect lipid metabolism with central carbon pathways such as glycolysis. The pathway typically begins with the formation of glycerol 3-phosphate, generated through the NADPH-dependent reduction of dihydroxyacetone phosphate (DHAP) by glycerol-3-phosphate dehydrogenase, linking the lipid pathway to glycolytic intermediates. This glycerol 3-phosphate then serves as a foundational scaffold for phospholipid biosynthesis. In the first acylation step, glycerol-3-phosphate acyltransferase transfers an acyl group from a corresponding acyl-CoA (such as lauroyl-, myristoyl-, or palmitoyl-CoA) to the sn-1 position, producing a lysophosphatidic acid (LysoPA) species. A second acyl chain, typically unsaturated, is added at the sn-2 position by 1-acylglycerol-3-phosphate O-acyltransferase, forming a fully acylated phosphatidic acid (PA). This PA is then activated by CDP-diglyceride synthetase using cytidine triphosphate (CTP) to yield CDP-diacylglycerol (CDP-DG), a key intermediate in the biosynthesis of phospholipids. Through the action of phosphatidylserine synthase, L-serine is incorporated to form phosphatidylserine (PS), which is subsequently decarboxylated by phosphatidylserine decarboxylase to produce phosphatidylethanolamine (PE). This PE can then undergo N-acylation of its ethanolamine headgroup, catalyzed by phospholipase A1, which transfers an additional acyl group (often saturated) from an acyl-CoA to form 1-Acyl-sn-glycero-3-phosphoethanolamine (N-acyl-PE). At this point, the N-acyl-PE molecule may function as a membrane-associated signaling or structural lipid. However, it can also be routed back into central metabolism. Glycerophosphoryl diester phosphodiesterase hydrolyzes the compound to yield 1-acyl-sn-glycerol 3-phosphate, ethanolamine, and a proton. The liberated ethanolamine is further catabolized by ethanolamine ammonia-lyase, which converts it into acetaldehyde and ammonia. Acetaldehyde is then oxidized by acetaldehyde dehydrogenase in the presence of NAD⁺ and Coenzyme A to form acetyl-CoA, a core metabolic intermediate that feeds directly into the TCA cycle or glycolysis via the acetyl-CoA.

Pathway: 1-Acyl-sn-glycero-3-phosphoglycerol (N-C18:1) metabolism (SMP0698670)